4-coumarate degradation (aerobic) in an organism or community that the file does not name
Subsystem of GCA_042849935.1 (dienerlab/2026_strain_course), a genome-scale metabolic model of an organism or community that the file does not name. It holds 8 reactions and 3 genes.

reaction | equation | compartment | EC | gene rule | PMID
rxn01182_c0: 4-Coumarate:CoA ligase (AMP-forming) | ATP + CoA + 4-Coumarate -> PPi + H+ + AMP + 4-Coumaroyl-CoA | cytosol | 6.2.1.12 | BAABZL010000001_1_2132 | -
rxn01427_c0: Caffeate:CoA ligase (AMP-forming) | ATP + CoA + Caffeate -> PPi + H+ + AMP + Caffeoyl-CoA | cytosol | 6.2.1.12 | BAABZL010000001_1_2132 | -
rxn01571_c0: Ferulate:CoA ligase (AMP-forming) | ATP + CoA + Ferulate -> PPi + H+ + AMP + Feruloyl-CoA | cytosol | 6.2.1.34 | BAABZL010000001_1_2132 or BAABZL010000001_1_4392 | -
rxn01590_c0: Sinapate:CoA ligase (AMP-forming) | ATP + CoA + Sinapate -> PPi + H+ + AMP + Sinapoyl-CoA | cytosol | 6.2.1.12 | BAABZL010000001_1_2132 | -
rxn01613_c0: trans-Cinnamate:CoA ligase (AMP-forming) | ATP + CoA + (E)-Cinnamate -> PPi + H+ + AMP + Cinnamoyl-CoA | cytosol | 6.2.1.12 | BAABZL010000001_1_2132 | -
rxn03969_c0: vanillin:NAD oxidoreductase | H2O + NAD + Vanillin -> 2 H+ + NADH + Vanillate | cytosol | 1.2.1.67 | BAABZL010000001_1_5798 | -
rxn04437_c0: 4-coumarate:CoA ligase (AMP-forming) | ATP + CoA + 5-Hydroxyferulate -> PPi + AMP + 5-Hydroxyferuloyl-CoA | cytosol | 6.2.1.12 | BAABZL010000001_1_2132 | -
rxn12681_c0: Vanillin: NAD oxidoreductase (34dhbald) | H2O + NAD + Protocatechualdehyde <-> H+ + NADH + Protocatechuate | cytosol | 1.2.1.67 | BAABZL010000001_1_5798 | -